Fatty acid metabolism - Gallionella capsiferriformans
KEGG pathway gca01212
Organism: Gallionella capsiferriformans (Prokaryotes > Bacteria > Betaproteobacteria > Gallionella)
Genes are placed on KEGG's reference pathway by orthology. The organism may not use every step.
Class: Pathway map

Fatty acid biosynthesis, elongation (module M00083, complete in this genome)
1. Acetyl-[acyl-carrier protein] + Malonyl-[acyl-carrier protein] => Acetoacetyl-[acp]. Acetyl-[acyl-carrier protein] + Malonyl-[acyl-carrier protein] <=> Acetoacetyl-[acp] + CO2 + Acyl-carrier protein (R04355, EC 2.3.1.179). Catalysed by 3-oxoacyl-[acyl-carrier-protein] synthase II: Galf_0809, Galf_1156.
2. Acetoacetyl-[acp] => (3R)-3-Hydroxybutanoyl-[acyl-carrier protein]. (3R)-3-Hydroxybutanoyl-[acyl-carrier protein] + NADP+ <=> Acetoacetyl-[acp] + NADPH + H+ (R04533, EC 1.1.1.100). Catalysed by 3-oxoacyl-[acyl-carrier protein] reductase: Galf_1551.
3. (3R)-3-Hydroxybutanoyl-[acyl-carrier protein] => But-2-enoyl-[acyl-carrier protein]. (3R)-3-Hydroxybutanoyl-[acyl-carrier protein] <=> But-2-enoyl-[acyl-carrier protein] + H2O (R04428, EC 4.2.1.59). Catalysed by 3-hydroxyacyl-[acyl-carrier-protein] dehydratase: Galf_1782.
4. But-2-enoyl-[acyl-carrier protein] => Butyryl-[acp]. Butyryl-[acp] + NAD+ <=> But-2-enoyl-[acyl-carrier protein] + NADH + H+ (R04429, EC 1.3.1.9). Catalysed by enoyl-[acyl-carrier protein] reductase I: Galf_1774. Alternatively: Butyryl-[acp] + NADP+ <=> But-2-enoyl-[acyl-carrier protein] + NADPH + H+ (R04430, EC 1.3.1.10). Catalysed by enoyl-[acyl-carrier protein] reductase I: Galf_1774.
5. Butyryl-[acp] + Malonyl-[acyl-carrier protein] => 3-Oxohexanoyl-[acp]. Butyryl-[acp] + Malonyl-[acyl-carrier protein] <=> 3-Oxohexanoyl-[acp] + CO2 + Acyl-carrier protein (R04952, EC 2.3.1.179). Catalysed by 3-oxoacyl-[acyl-carrier-protein] synthase II: Galf_0809, Galf_1156.
6. 3-Oxohexanoyl-[acp] => (3R)-3-Hydroxyhexanoyl-[acyl-carrier protein]. (3R)-3-Hydroxyhexanoyl-[acyl-carrier protein] + NADP+ <=> 3-Oxohexanoyl-[acp] + NADPH + H+ (R04953, EC 1.1.1.100). Catalysed by 3-oxoacyl-[acyl-carrier protein] reductase: Galf_1551.
7. (3R)-3-Hydroxyhexanoyl-[acyl-carrier protein] => trans-Hex-2-enoyl-[acp]. (3R)-3-Hydroxyhexanoyl-[acyl-carrier protein] <=> trans-Hex-2-enoyl-[acp] + H2O (R04954, EC 4.2.1.59). Catalysed by 3-hydroxyacyl-[acyl-carrier-protein] dehydratase: Galf_1782.
8. trans-Hex-2-enoyl-[acp] => Hexanoyl-[acp]. Hexanoyl-[acp] + NAD+ <=> trans-Hex-2-enoyl-[acp] + NADH + H+ (R04955, EC 1.3.1.9). Catalysed by enoyl-[acyl-carrier protein] reductase I: Galf_1774. Alternatively: Hexanoyl-[acp] + NADP+ <=> trans-Hex-2-enoyl-[acp] + NADPH + H+ (R04956, EC 1.3.1.10). Catalysed by enoyl-[acyl-carrier protein] reductase I: Galf_1774.
9. Hexanoyl-[acp] + Malonyl-[acyl-carrier protein] => 3-Oxooctanoyl-[acp]. Hexanoyl-[acp] + Malonyl-[acyl-carrier protein] <=> 3-Oxooctanoyl-[acp] + CO2 + Acyl-carrier protein (R04957, EC 2.3.1.179). Catalysed by 3-oxoacyl-[acyl-carrier-protein] synthase II: Galf_0809, Galf_1156.
10. 3-Oxooctanoyl-[acp] => (3R)-3-Hydroxyoctanoyl-[acyl-carrier protein]. (3R)-3-Hydroxyoctanoyl-[acyl-carrier protein] + NADP+ <=> 3-Oxooctanoyl-[acp] + NADPH + H+ (R04536, EC 1.1.1.100). Catalysed by 3-oxoacyl-[acyl-carrier protein] reductase: Galf_1551.
11. (3R)-3-Hydroxyoctanoyl-[acyl-carrier protein] => trans-Oct-2-enoyl-[acp]. (3R)-3-Hydroxyoctanoyl-[acyl-carrier protein] <=> trans-Oct-2-enoyl-[acp] + H2O (R04537, EC 4.2.1.59). Catalysed by 3-hydroxyacyl-[acyl-carrier-protein] dehydratase: Galf_1782.
12. trans-Oct-2-enoyl-[acp] => Octanoyl-[acp]. Octanoyl-[acp] + NAD+ <=> trans-Oct-2-enoyl-[acp] + NADH + H+ (R04958, EC 1.3.1.9). Catalysed by enoyl-[acyl-carrier protein] reductase I: Galf_1774. Alternatively: Octanoyl-[acp] + NADP+ <=> trans-Oct-2-enoyl-[acp] + NADPH + H+ (R04959, EC 1.3.1.10). Catalysed by enoyl-[acyl-carrier protein] reductase I: Galf_1774.
13. Octanoyl-[acp] + Malonyl-[acyl-carrier protein] => 3-Oxodecanoyl-[acp]. Octanoyl-[acp] + Malonyl-[acyl-carrier protein] <=> 3-Oxodecanoyl-[acp] + CO2 + Acyl-carrier protein (R04960, EC 2.3.1.179). Catalysed by 3-oxoacyl-[acyl-carrier-protein] synthase II: Galf_0809, Galf_1156.
14. 3-Oxodecanoyl-[acp] => (3R)-3-Hydroxydecanoyl-[acyl-carrier protein]. (3R)-3-Hydroxydecanoyl-[acyl-carrier protein] + NADP+ <=> 3-Oxodecanoyl-[acp] + NADPH (R04534, EC 1.1.1.100). Catalysed by 3-oxoacyl-[acyl-carrier protein] reductase: Galf_1551.
15. (3R)-3-Hydroxydecanoyl-[acyl-carrier protein] => trans-Dec-2-enoyl-[acp]. (3R)-3-Hydroxydecanoyl-[acyl-carrier protein] <=> trans-Dec-2-enoyl-[acp] + H2O (R04535, EC 4.2.1.59). Catalysed by 3-hydroxyacyl-[acyl-carrier-protein] dehydratase: Galf_1782.
16. trans-Dec-2-enoyl-[acp] => Decanoyl-[acp]. Decanoyl-[acp] + NAD+ <=> trans-Dec-2-enoyl-[acp] + NADH + H+ (R04961, EC 1.3.1.9). Catalysed by enoyl-[acyl-carrier protein] reductase I: Galf_1774. Alternatively: Decanoyl-[acp] + NADP+ <=> trans-Dec-2-enoyl-[acp] + NADPH + H+ (R04962, EC 1.3.1.10). Catalysed by enoyl-[acyl-carrier protein] reductase I: Galf_1774.
17. Decanoyl-[acp] + Malonyl-[acyl-carrier protein] => 3-Oxododecanoyl-[acp]. Decanoyl-[acp] + Malonyl-[acyl-carrier protein] <=> 3-Oxododecanoyl-[acp] + CO2 + Acyl-carrier protein (R04963, EC 2.3.1.179). Catalysed by 3-oxoacyl-[acyl-carrier-protein] synthase II: Galf_0809, Galf_1156.
18. 3-Oxododecanoyl-[acp] => (3R)-3-Hydroxydodecanoyl-[acyl-carrier protein]. (3R)-3-Hydroxydodecanoyl-[acyl-carrier protein] + NADP+ <=> 3-Oxododecanoyl-[acp] + NADPH + H+ (R04964, EC 1.1.1.100). Catalysed by 3-oxoacyl-[acyl-carrier protein] reductase: Galf_1551.
19. (3R)-3-Hydroxydodecanoyl-[acyl-carrier protein] => trans-Dodec-2-enoyl-[acp]. (3R)-3-Hydroxydodecanoyl-[acyl-carrier protein] <=> trans-Dodec-2-enoyl-[acp] + H2O (R04965, EC 4.2.1.59). Catalysed by 3-hydroxyacyl-[acyl-carrier-protein] dehydratase: Galf_1782.
20. trans-Dodec-2-enoyl-[acp] => Dodecanoyl-[acyl-carrier protein]. Dodecanoyl-[acyl-carrier protein] + NAD+ <=> trans-Dodec-2-enoyl-[acp] + NADH + H+ (R04724, EC 1.3.1.9). Catalysed by enoyl-[acyl-carrier protein] reductase I: Galf_1774. Alternatively: Dodecanoyl-[acyl-carrier protein] + NADP+ <=> trans-Dodec-2-enoyl-[acp] + NADPH + H+ (R04725, EC 1.3.1.10). Catalysed by enoyl-[acyl-carrier protein] reductase I: Galf_1774.
21. Dodecanoyl-[acyl-carrier protein] + Malonyl-[acyl-carrier protein] => 3-Oxotetradecanoyl-[acp]. Dodecanoyl-[acyl-carrier protein] + Malonyl-[acyl-carrier protein] <=> 3-Oxotetradecanoyl-[acp] + CO2 + Acyl-carrier protein (R04726, EC 2.3.1.179). Catalysed by 3-oxoacyl-[acyl-carrier-protein] synthase II: Galf_0809, Galf_1156.
22. 3-Oxotetradecanoyl-[acp] => (3R)-3-Hydroxytetradecanoyl-[acyl-carrier protein]. (3R)-3-Hydroxytetradecanoyl-[acyl-carrier protein] + NADP+ <=> 3-Oxotetradecanoyl-[acp] + NADPH + H+ (R04566, EC 1.1.1.100). Catalysed by 3-oxoacyl-[acyl-carrier protein] reductase: Galf_1551.
23. (3R)-3-Hydroxytetradecanoyl-[acyl-carrier protein] => trans-Tetradec-2-enoyl-[acp]. (3R)-3-Hydroxytetradecanoyl-[acyl-carrier protein] <=> trans-Tetradec-2-enoyl-[acp] + H2O (R04568, EC 4.2.1.59). Catalysed by 3-hydroxyacyl-[acyl-carrier-protein] dehydratase: Galf_1782.
24. trans-Tetradec-2-enoyl-[acp] => Tetradecanoyl-[acp]. Tetradecanoyl-[acp] + NAD+ <=> trans-Tetradec-2-enoyl-[acp] + NADH + H+ (R04966, EC 1.3.1.9). Catalysed by enoyl-[acyl-carrier protein] reductase I: Galf_1774. Alternatively: Tetradecanoyl-[acp] + NADP+ <=> trans-Tetradec-2-enoyl-[acp] + NADPH + H+ (R04967, EC 1.3.1.10). Catalysed by enoyl-[acyl-carrier protein] reductase I: Galf_1774.
25. Tetradecanoyl-[acp] + Malonyl-[acyl-carrier protein] => 3-Oxohexadecanoyl-[acp]. Tetradecanoyl-[acp] + Malonyl-[acyl-carrier protein] <=> 3-Oxohexadecanoyl-[acp] + CO2 + Acyl-carrier protein (R04968, EC 2.3.1.179). Catalysed by 3-oxoacyl-[acyl-carrier-protein] synthase II: Galf_0809, Galf_1156.
26. 3-Oxohexadecanoyl-[acp] => (3R)-3-Hydroxypalmitoyl-[acyl-carrier protein]. (3R)-3-Hydroxypalmitoyl-[acyl-carrier protein] + NADP+ <=> 3-Oxohexadecanoyl-[acp] + NADPH + H+ (R04543, EC 1.1.1.100). Catalysed by 3-oxoacyl-[acyl-carrier protein] reductase: Galf_1551.
27. (3R)-3-Hydroxypalmitoyl-[acyl-carrier protein] => trans-Hexadec-2-enoyl-[acp]. (3R)-3-Hydroxypalmitoyl-[acyl-carrier protein] <=> trans-Hexadec-2-enoyl-[acp] + H2O (R04544, EC 4.2.1.59). Catalysed by 3-hydroxyacyl-[acyl-carrier-protein] dehydratase: Galf_1782.
28. trans-Hexadec-2-enoyl-[acp] => Hexadecanoyl-[acp]. Hexadecanoyl-[acp] + NAD+ <=> trans-Hexadec-2-enoyl-[acp] + NADH + H+ (R04969, EC 1.3.1.9). Catalysed by enoyl-[acyl-carrier protein] reductase I: Galf_1774. Alternatively: Hexadecanoyl-[acp] + NADP+ <=> trans-Hexadec-2-enoyl-[acp] + NADPH + H+ (R04970, EC 1.3.1.10). Catalysed by enoyl-[acyl-carrier protein] reductase I: Galf_1774.

Fatty acid biosynthesis, initiation (module M00082, complete in this genome)
1. Acetyl-CoA => Malonyl-CoA. ATP + Acetyl-CoA + HCO3- <=> ADP + Orthophosphate + Malonyl-CoA (R00742, EC 6.4.1.2). Catalysed by acetyl-CoA carboxylase, biotin carboxylase subunit: Galf_2882; acetyl-CoA carboxylase carboxyl transferase subunit alpha: Galf_1401; acetyl-CoA carboxylase carboxyl transferase subunit beta: Galf_0501; acetyl-CoA carboxylase biotin carboxyl carrier protein: Galf_2880.
2. Malonyl-CoA => Malonyl-[acyl-carrier protein]. Malonyl-CoA + Acyl-carrier protein <=> CoA + Malonyl-[acyl-carrier protein] (R01626, EC 2.3.1.39). Catalysed by [acyl-carrier-protein] S-malonyltransferase: Galf_1552.
3. From the substrate of step 1: Acetyl-CoA => Acetyl-[acyl-carrier protein]. Reaction R01624. No gene is listed for this step.
4. Acetyl-[acyl-carrier protein] + Malonyl-[acyl-carrier protein] => Acetoacetyl-[acp]. Reaction R04355 (Galf_0809, Galf_1156), as in step 1 of module M00083.
* Alternative to steps 3-4: Acetyl-CoA + Malonyl-[acyl-carrier protein] => Acetoacetyl-[acp]. Acetyl-CoA + Malonyl-[acyl-carrier protein] <=> Acetoacetyl-[acp] + CoA + CO2 (R10707, EC 2.3.1.180). Catalysed by 3-oxoacyl-[acyl-carrier-protein] synthase III: Galf_1553.

beta-Oxidation (module M00087, partly present)
1. Palmitoyl-CoA => trans-Hexadec-2-enoyl-CoA. Palmitoyl-CoA + FAD <=> trans-Hexadec-2-enoyl-CoA + FADH2 (R01279, EC 1.3.99.-). Catalysed by acyl-CoA dehydrogenase: Galf_1865.
2. trans-Hexadec-2-enoyl-CoA <=> (S)-3-Hydroxyhexadecanoyl-CoA. Reaction R04738. No gene is listed for this step.
3. (S)-3-Hydroxyhexadecanoyl-CoA <=> 3-Oxopalmitoyl-CoA. (S)-3-Hydroxyhexadecanoyl-CoA + NAD+ <=> 3-Oxopalmitoyl-CoA + NADH + H+ (R04737, EC 1.1.1.35). Catalysed by 3-hydroxyacyl-CoA dehydrogenase: Galf_1860.
4. 3-Oxopalmitoyl-CoA <=> Tetradecanoyl-CoA + Acetyl-CoA. Tetradecanoyl-CoA + Acetyl-CoA <=> CoA + 3-Oxopalmitoyl-CoA (R03991, EC 2.3.1.16). Catalysed by acetyl-CoA acyltransferase: Galf_1859.
5. Tetradecanoyl-CoA => trans-Tetradec-2-enoyl-CoA. Tetradecanoyl-CoA + FAD <=> trans-Tetradec-2-enoyl-CoA + FADH2 (R03990, EC 1.3.99.-). Catalysed by acyl-CoA dehydrogenase: Galf_1865.
6. trans-Tetradec-2-enoyl-CoA <=> (S)-3-Hydroxytetradecanoyl-CoA. Reaction R04740. No gene is listed for this step.
7. (S)-3-Hydroxytetradecanoyl-CoA <=> 3-Oxotetradecanoyl-CoA. (S)-3-Hydroxytetradecanoyl-CoA + NAD+ <=> 3-Oxotetradecanoyl-CoA + NADH (R04739, EC 1.1.1.35). Catalysed by 3-hydroxyacyl-CoA dehydrogenase: Galf_1860.
8. 3-Oxotetradecanoyl-CoA <=> Lauroyl-CoA + Acetyl-CoA. Lauroyl-CoA + Acetyl-CoA <=> CoA + 3-Oxotetradecanoyl-CoA (R03858, EC 2.3.1.16). Catalysed by acetyl-CoA acyltransferase: Galf_1859.
9. Lauroyl-CoA => 2-trans-Dodecenoyl-CoA. Lauroyl-CoA + FAD <=> 2-trans-Dodecenoyl-CoA + FADH2 (R03857, EC 1.3.99.-). Catalysed by acyl-CoA dehydrogenase: Galf_1865.
10. 2-trans-Dodecenoyl-CoA <=> (S)-3-Hydroxydodecanoyl-CoA. Reaction R04170. No gene is listed for this step.
11. (S)-3-Hydroxydodecanoyl-CoA <=> 3-Oxododecanoyl-CoA. (S)-3-Hydroxydodecanoyl-CoA + NAD+ <=> 3-Oxododecanoyl-CoA + NADH + H+ (R04741, EC 1.1.1.35). Catalysed by 3-hydroxyacyl-CoA dehydrogenase: Galf_1860.
12. 3-Oxododecanoyl-CoA <=> Decanoyl-CoA + Acetyl-CoA. Decanoyl-CoA + Acetyl-CoA <=> CoA + 3-Oxododecanoyl-CoA (R04742, EC 2.3.1.16). Catalysed by acetyl-CoA acyltransferase: Galf_1859.
13. Decanoyl-CoA => trans-Dec-2-enoyl-CoA. Decanoyl-CoA + FAD <=> trans-Dec-2-enoyl-CoA + FADH2 (R04754, EC 1.3.99.-). Catalysed by acyl-CoA dehydrogenase: Galf_1865.
14. trans-Dec-2-enoyl-CoA <=> (S)-Hydroxydecanoyl-CoA. Reaction R04744. No gene is listed for this step.
15. (S)-Hydroxydecanoyl-CoA <=> 3-Oxodecanoyl-CoA. (S)-Hydroxydecanoyl-CoA + NAD+ <=> 3-Oxodecanoyl-CoA + NADH + H+ (R04743, EC 1.1.1.35). Catalysed by 3-hydroxyacyl-CoA dehydrogenase: Galf_1860.
16. 3-Oxodecanoyl-CoA <=> Octanoyl-CoA + Acetyl-CoA. Octanoyl-CoA + Acetyl-CoA <=> CoA + 3-Oxodecanoyl-CoA (R03778, EC 2.3.1.16). Catalysed by acetyl-CoA acyltransferase: Galf_1859.
17. Octanoyl-CoA => trans-Oct-2-enoyl-CoA. Octanoyl-CoA + FAD <=> trans-Oct-2-enoyl-CoA + FADH2 (R03777, EC 1.3.99.-). Catalysed by acyl-CoA dehydrogenase: Galf_1865.
18. trans-Oct-2-enoyl-CoA <=> (S)-3-Hydroxyoctanoyl-CoA. Reaction R04746. No gene is listed for this step.
19. (S)-3-Hydroxyoctanoyl-CoA <=> 3-Oxooctanoyl-CoA. (S)-3-Hydroxyoctanoyl-CoA + NAD+ <=> 3-Oxooctanoyl-CoA + NADH + H+ (R04745, EC 1.1.1.35). Catalysed by 3-hydroxyacyl-CoA dehydrogenase: Galf_1860.
20. 3-Oxooctanoyl-CoA <=> Hexanoyl-CoA + Acetyl-CoA. Hexanoyl-CoA + Acetyl-CoA <=> CoA + 3-Oxooctanoyl-CoA (R04747, EC 2.3.1.16). Catalysed by acetyl-CoA acyltransferase: Galf_1859.
21. Hexanoyl-CoA => trans-Hex-2-enoyl-CoA. Hexanoyl-CoA + FAD <=> trans-Hex-2-enoyl-CoA + FADH2 (R04751, EC 1.3.99.-). Catalysed by acyl-CoA dehydrogenase: Galf_1865.
22. trans-Hex-2-enoyl-CoA <=> (S)-Hydroxyhexanoyl-CoA. Reaction R04749. No gene is listed for this step.
23. (S)-Hydroxyhexanoyl-CoA <=> 3-Oxohexanoyl-CoA. (S)-Hydroxyhexanoyl-CoA + NAD+ <=> 3-Oxohexanoyl-CoA + NADH + H+ (R04748, EC 1.1.1.35). Catalysed by 3-hydroxyacyl-CoA dehydrogenase: Galf_1860.
24. 3-Oxohexanoyl-CoA <=> Butanoyl-CoA + Acetyl-CoA. Acetyl-CoA + Butanoyl-CoA <=> CoA + 3-Oxohexanoyl-CoA (R01177, EC 2.3.1.16). Catalysed by acetyl-CoA acyltransferase: Galf_1859.
25. Butanoyl-CoA <=> Crotonoyl-CoA. Butanoyl-CoA + FAD <=> FADH2 + Crotonoyl-CoA (R01175, EC 1.3.99.-). Catalysed by acyl-CoA dehydrogenase: Galf_1865.
26. Crotonoyl-CoA <=> (S)-3-Hydroxybutanoyl-CoA. Reaction R03026. No gene is listed for this step.
27. (S)-3-Hydroxybutanoyl-CoA <=> Acetoacetyl-CoA. (S)-3-Hydroxybutanoyl-CoA + NAD+ <=> Acetoacetyl-CoA + NADH + H+ (R01975, EC 1.1.1.35). Catalysed by 3-hydroxyacyl-CoA dehydrogenase: Galf_1860.
28. Acetoacetyl-CoA <=> Acetyl-CoA. 2 Acetyl-CoA <=> CoA + Acetoacetyl-CoA (R00238, EC 2.3.1.16). Catalysed by acetyl-CoA acyltransferase: Galf_1859.

Further reactions
* Hexadecanoic acid => Palmitoyl-CoA. ATP + Hexadecanoic acid + CoA <=> AMP + Palmitoyl-CoA + Diphosphate (R01280, EC 6.2.1.3). Catalysed by long-chain-fatty-acid---CoA ligase: Galf_1863.
* Hexadecanoyl-[acp] => 3-Oxostearoyl-[acp]. Hexadecanoyl-[acp] + Malonyl-[acyl-carrier protein] <=> 3-Oxostearoyl-[acp] + Acyl-carrier protein + CO2 (R07762, EC 2.3.1.179). Catalysed by 3-oxoacyl-[acyl-carrier-protein] synthase II: Galf_0809, Galf_1156.
* 3-Oxostearoyl-[acp] => (3R)-3-Hydroxyoctadecanoyl-[acyl-carrier protein]. 3-Oxostearoyl-[acp] + NADPH + H+ <=> (3R)-3-Hydroxyoctadecanoyl-[acyl-carrier protein] + NADP+ (R07763, EC 1.1.1.100). Catalysed by 3-oxoacyl-[acyl-carrier protein] reductase: Galf_1551.
* (3R)-3-Hydroxyoctadecanoyl-[acyl-carrier protein] => (2E)-Octadecenoyl-[acp]. (3R)-3-Hydroxyoctadecanoyl-[acyl-carrier protein] <=> (2E)-Octadecenoyl-[acp] + H2O (R07764, EC 2.3.1.-, 4.2.1.-). Catalysed by 3-hydroxyacyl-[acyl-carrier-protein] dehydratase: Galf_1782.
* (2E)-Octadecenoyl-[acp] => Octadecanoyl-[acyl-carrier protein]. (2E)-Octadecenoyl-[acp] + NADH + H+ <=> Octadecanoyl-[acyl-carrier protein] + NAD+ (R07765, EC 1.3.1.9). Catalysed by enoyl-[acyl-carrier protein] reductase I: Galf_1774.

Modules complete in this genome
* beta-Oxidation, acyl-CoA synthesis (M00086)
* Fatty acid biosynthesis, initiation (M00082)
* Fatty acid biosynthesis, elongation (M00083)

Related pathways
* Citrate cycle (TCA cycle)
